Fructose and mannose metabolism in Bacteroides nov ERR1022361
Subsystem of AGORA2 Bacteroides nov ERR1022361, a genome-scale metabolic model of Bacteroides nov ERR1022361, version 2.01. It holds 13 reactions and 15 genes.

- D-Fructose 1-phosphate <=> Dihydroxyacetone phosphate + D-Glyceraldehyde in the cytosol. D-Fructose 1-Phosphate D-Glyceraldehyde-3-Phosphate-Lyase (EC 4.1.2.13), encoded by ERR1022361.contigs.RAST.CDS.2980. Rhea 30854; KEGG R02568; MetaNetX MNXR99460.
- L-Fuculose 1-phosphate <=> Dihydroxyacetone phosphate + (S)-lactaldehyde in the cytosol. L-fuculose 1-phosphate aldolase (EC 4.1.2.17), encoded by ERR1022361.contigs.RAST.CDS.1723. MetaNetX MNXR82812.
- L-fucose <=> L-fuculose in the cytosol. L-fucose isomerase (EC 5.3.1.25), encoded by ERR1022361.contigs.RAST.CDS.1722. MetaNetX MNXR2192.
- ATP + L-fuculose => ADP + L-Fuculose 1-phosphate + H+ in the cytosol. L-fuculokinase (EC 2.7.1.51), encoded by ERR1022361.contigs.RAST.CDS.1724. MetaNetX MNXR2193.
- GDP + H+ + D-Mannose 1-phosphate => GDP-alpha-D-mannose(2-) + phosphate in the cytosol. Mannose-1-Phosphate Guanylyltransferase (GDP) (EC 2.7.7.22), encoded by ERR1022361.contigs.RAST.CDS.3272 or ERR1022361.contigs.RAST.CDS.2249 or ERR1022361.contigs.RAST.CDS.2664. Rhea 12908; KEGG R00883; MetaNetX MNXR101376.
- GDP-alpha-D-mannose(2-) => GDP-4-dehydro-6-deoxy-alpha-D-mannose(2-) + H2O in the cytosol. GDP-D-Mannose Dehydratase (EC 4.2.1.47), encoded by ERR1022361.contigs.RAST.CDS.2250. Rhea 23823; KEGG R00888; MetaNetX MNXR100377.
- GDP-4-dehydro-6-deoxy-alpha-D-mannose(2-) + H+ + NADPH => GDP-L-fucose(2-) + NADP+ in the cytosol. GDP-L-Fucose Synthase (EC 1.1.1.271), encoded by ERR1022361.contigs.RAST.CDS.2251. Rhea 18888; KEGG R05692; MetaNetX MNXR100108.
- H2O + mannotriose (beta-1,4) <=> D-Galactose + Melibiose in the cytosol. Alpha-galactosidase (EC 3.2.1.22), encoded by ERR1022361.contigs.RAST.CDS.1047. MetaNetX MNXR79744.
- D-Mannose 1-phosphate <=> D-Mannose 6-phosphate in the cytosol. Phosphomannomutase (EC 5.4.2.8), encoded by ERR1022361.contigs.RAST.CDS.3123. Rhea 11143; KEGG R01818; MetaNetX MNXR101729.
- D-Mannose 6-phosphate <=> D-Fructose 6-phosphate in the cytosol. Mannose-6-Phosphate Isomerase (EC 5.3.1.8), encoded by ERR1022361.contigs.RAST.CDS.597. KEGG R01819; MetaNetX MNXR101382.
- NAD+ + D-glucitol => D-Fructose + H+ + NADH in the cytosol. D-Sorbitol Dehydrogenase (D-Fructose Producing) (EC 1.1.1.14, 1.1.1.15), encoded by ERR1022361.contigs.RAST.CDS.565. KEGG R00875; MetaNetX MNXR104283.
- ATP + D-Fructose => ADP + D-Fructose 6-phosphate + H+ in the cytosol. Hexokinase (D-Fructose:ATP) (EC 2.7.1.1, 2.7.1.4), encoded by ERR1022361.contigs.RAST.CDS.1049. KEGG R00867; MetaNetX MNXR100614.
- D-glucose <=> D-Fructose in the cytosol. xylose isomerase (EC 5.3.1.5), encoded by ERR1022361.contigs.RAST.CDS.2610. MetaNetX MNXR93649.

Genes: ERR1022361.contigs.RAST.CDS.2980, ERR1022361.contigs.RAST.CDS.1722, ERR1022361.contigs.RAST.CDS.1724, ERR1022361.contigs.RAST.CDS.1723, ERR1022361.contigs.RAST.CDS.2251, ERR1022361.contigs.RAST.CDS.2250, ERR1022361.contigs.RAST.CDS.1049, ERR1022361.contigs.RAST.CDS.3272, ERR1022361.contigs.RAST.CDS.2249, ERR1022361.contigs.RAST.CDS.2664, ERR1022361.contigs.RAST.CDS.597, ERR1022361.contigs.RAST.CDS.1047, ERR1022361.contigs.RAST.CDS.3123, ERR1022361.contigs.RAST.CDS.565, ERR1022361.contigs.RAST.CDS.2610